One subsystem of AGORA2 Salmonella enterica subsp enterica serovar Enteritidis str CDC 2010K 1884, a genome-scale metabolic model of Salmonella enterica subsp enterica serovar Enteritidis str CDC 2010K 1884, version 2.01: 15 reactions and 12 genes.

reaction | equation | compartment | EC | gene rule | PMID
4-hydroxy-tetrahydrodipicolinate synthase | L-Aspartate 4-semialdehyde + Pyruvate ⇌ 4-hydroxy-tetrahydrodipicolinate + H2O + H+ | cytosol | - | 882873.3.3767.peg | -
4-hydroxy-tetrahydrodipicolinate reductase | 4-hydroxy-tetrahydrodipicolinate + H+ + NADH ⇌ H2O + NAD+ + 2,3,4,5-Tetrahydrodipicolinate | cytosol | - | 882873.3.418.peg | -
tetrahydrodipicolinate succinylase | H2O + Succinyl-CoA + 2,3,4,5-Tetrahydrodipicolinate → CoA + N-Succinyl-2-L-amino-6-oxoheptanedioate | cytosol | 2.3.1.117 | 882873.3.584.peg | -
succinyldiaminopimelate transaminase | 2-Oxoglutarate + N-Succinyl-LL-2,6-diaminoheptanedioate ⇌ L-glutamate + N-Succinyl-2-L-amino-6-oxoheptanedioate | cytosol | 2.6.1.17 | 882873.3.3498_8.peg | -
5-aminopentanoate:2-oxoglutarate aminotransferase | 5-Aminopentanoate + 2-Oxoglutarate ⇌ L-glutamate + 5-Oxopentanoate | cytosol | 2.6.1.48 | - | -
glutarate-semialdehyde:NAD+ oxidoreductase | H2O + NAD+ + 5-Oxopentanoate ⇌ Glutarate + 2 H+ + NADH | cytosol | 1.2.1.20 | - | -
glutaryl-CoA synthetase | ATP + CoA + Glutarate → ADP + glutaryl-CoA(5-) + phosphate | cytosol | 6.2.1.6 | - | -
N-acetyl-L,L-diaminopimelate deacetylase | H2O + N6-Acetyl-LL-2,6-diaminoheptanedioate ⇌ LL-2,6-Diaminoheptanedioate + Acetate | cytosol | 3.5.1.47 | 882873.3.1434_17.peg | -
diaminopimelate epimerase | LL-2,6-Diaminoheptanedioate ⇌ meso-2,6-Diaminoheptanedioate | cytosol | 5.1.1.7 | SEEE1884_RS30995 | -
diaminopimelate decarboxylase | meso-2,6-Diaminoheptanedioate + H+ → CO2 + L-lysine | cytosol | 4.1.1.20 | 882873.3.1674_21.peg or 882873.3.3904_21.peg | -
Lysine 2,3-aminomutase (EC 5.4.3.2) | L-lysine ⇌ (3S)-3,6-Diaminohexanoate | cytosol | 5.4.3.2 | SEEE1884_RS27740 | -
lysine decarboxylase | H+ + L-lysine → 1,5-Diaminopentane + CO2 | cytosol | 4.1.1.18 | SEEE1884_RS41430 or SEEE1884_RS27020 | -
Cadaverine aminotranferase | 1,5-Diaminopentane + 2-Oxoglutarate → L-glutamate + H2O + H+ + Piperideine | cytosol | - | - | -
Piperideine dehydrogenase | 2 H2O + NAD+ + Piperideine → 5-Aminopentanoate + H+ + NADH | cytosol | 1.5.1 | - | -
succinyl-diaminopimelate desuccinylase | H2O + N-Succinyl-LL-2,6-diaminoheptanedioate → LL-2,6-Diaminoheptanedioate + Succinate | cytosol | 3.5.1.18 | 882873.3.3773.peg | -

Subsystem: Lysine metabolism